One subsystem of EMBL GEMs Porphyromonas endodontalis ATCC 35406, a genome-scale metabolic model of Porphyromonas endodontalis ATCC 35406: 12 reactions and 5 genes.
The model file names no subsystems; reactions are grouped by the subsystem or pathway that their identifiers have in BiGG, VMH, KEGG or MetaCyc, so a group may be only a fragment of its pathway.

1. Homoserine O-succinyltransferase, EC 2.3.1.46
   L-Homoserine + Succinyl-CoA -> CoA + O-Succinyl-L-homoserine  (cytosol)

2. Adenosylhomocysteinase, EC 3.3.1.1
   S-Adenosyl-L-homocysteine + H2O <-> Adenosine + L-Homocysteine  (cytosol)

3. S-adenosylhomocysteine nucleosidase, EC 3.2.2.9
   S-Adenosyl-L-homocysteine + H2O -> Adenine + S-Ribosyl-L-homocysteine  (cytosol)
   Genes: mtnN [WP_004333763_1]

4. S-ribosylhomocysteine cleavage enzyme, EC 4.4.1.21
   S-Ribosyl-L-homocysteine -> 4,5-dihydroxy-2,3-pentanedione + L-Homocysteine  (cytosol)
   Genes: LA319_RS03055 [WP_004333581_1]

5. 4,5-dihydroxy-2,3-pentanedione cyclization (spontaneous)
   4,5-dihydroxy-2,3-pentanedione -> H2O + 4-hydroxy-5-methyl-3(2H)-furanone  (cytosol)
   Genes: none (spontaneous)

6. Cytosine 5 methyltransferase, EC 2.1.1.37
   S-Adenosyl-L-methionine + Cytosine <-> S-Adenosyl-L-homocysteine + H+ + 5-Methylcytosine  (cytosol)

7. Methionine adenosyltransferase, EC 2.5.1.6
   ATP + H2O + L-Methionine -> S-Adenosyl-L-methionine + Phosphate + Diphosphate  (cytosol)
   Genes: metK [WP_004332580_1]

8. Methionine g lyase, EC 4.4.1.11
   H2O + L-Methionine -> 2-Oxobutanoate + Ammonium + Methanethiol  (cytosol)
   Genes: megL [WP_004331988_1]

9. Methionine oxidation (spontaneous)
   Hydrogen peroxide + L-Methionine -> H2O + L-Methionine Sulfoxide  (cytosol)
   Genes: none (spontaneous)

10. L-methionine-S-oxide reductase, EC 1.8.4.14
   L-Methionine Sulfoxide + Reduced thioredoxin -> H2O + L-Methionine + Oxidized thioredoxin  (cytosol)
   Genes: msrB [WP_004334084_1]

11. Methionine oxidation 2 (spontaneous)
   Hydrogen peroxide + L-Methionine -> H2O + L-methionine-R-sulfoxide  (cytosol)
   Genes: none (spontaneous)

12. L-methionine-R-sulfoxide reductase, EC 1.8.4.14
   L-methionine-R-sulfoxide + Reduced thioredoxin -> H2O + L-Methionine + Oxidized thioredoxin  (cytosol)
   Genes: msrB [WP_004334084_1]

Subsystem: Methionine Metabolism